One subsystem of 1262954.0 (lanl/friendlyNets), a genome-scale metabolic model of Ruminococcus sp. CAG:330: 13 reactions and 7 genes.
The model file names no subsystems; reactions are grouped by the subsystem or pathway that their identifiers have in BiGG, VMH, KEGG or MetaCyc, so a group may be only a fragment of its pathway.

reaction | equation | compartment | EC | gene rule | PMID
L-aspartate-4-semialdehyde hydro-lyase [adding pyruvate and cyclizing; (2S,4S)-4-hydroxy-2,3,4,5-tetrahydrodipicolinate-forming] | Pyruvate + L-Aspartate4-semialdehyde ⇌ (2S,4S)-4-Hydroxy-2,3,4,5-tetrahydrodipicolinate + H2O + H+ | cytosol | 4.3.3.7 | CDE12726.1 | -
2,3,4,5-tetrahydrodipicolinate:NADP+ 4-oxidoreductase | H2O + NADP + tetrahydrodipicolinate ⇌ NADPH + H+ + (2S,4S)-4-Hydroxy-2,3,4,5-tetrahydrodipicolinate | cytosol | - | CDE12725.1 | -
2,3,4,5-tetrahydrodipicolinate:NAD+ 4-oxidoreductase | H2O + NAD + tetrahydrodipicolinate ⇌ NADH + H+ + (2S,4S)-4-Hydroxy-2,3,4,5-tetrahydrodipicolinate | cytosol | 1.17.1.8 | CDE12725.1 | -
rxn03012 | L-2-Amino-6-oxopimelate → H2O + H+ + tetrahydrodipicolinate | cytosol | 3.5.99.- | - | -
2,3,4,5-Tetrahydrodipicolinate:NADP+ oxidoreductase | NADP + tetrahydrodipicolinate ⇌ NADPH + H+ + Dihydrodipicolinate | cytosol | 1.3.1.26 | CDE12725.1 | -
Acetyl-CoA:L-2,3,4,5-tetrahydrodipicolinate N2-acetyltransferase | H2O + Acetyl-CoA + tetrahydrodipicolinate → CoA + L-2-Acetamido-6-oxopimelate | cytosol | 2.3.1.89 | - | -
Acetyl-L,L-diaminopimelate aminotransferase | L-2-Acetamido-6-oxopimelate + L-Glutamate → N-acetyl-LL-2,6-diaminopimelate + 2-Oxoglutarate | cytosol | 2.6.1.- | - | -
LL-2,6-diaminoheptanedioate:2-oxoglutarate aminotransferase | 2-Oxoglutarate + LL-2,6-Diaminopimelate → tetrahydrodipicolinate + H2O + L-Glutamate + H+ | cytosol | 2.6.1.83 | CDE12740.1 | -
N6-Acetyl-LL-2,6-diaminoheptanedioate amidohydrolase | H2O + N-acetyl-LL-2,6-diaminopimelate → Acetate + LL-2,6-Diaminopimelate | cytosol | 3.5.1.47 | - | -
LL-2,6-Diaminoheptanedioate 2-epimerase | LL-2,6-Diaminopimelate ⇌ meso-2,6-Diaminopimelate | cytosol | 5.1.1.7 | CDE12739.1 | -
UDP-N-acetylmuramoyl-L-alanyl-D-glutamate:(L)-meso-2,6-diaminoheptanedioate gamma-ligase (ADP-forming) | UDP-N-acetylmuramoyl-L-alanyl-D-glutamate + ATP + meso-2,6-Diaminopimelate → ADP + Phosphate + H+ + UDP-N-acetylmuramoyl-L-alanyl-D-gamma-glutamyl-meso-2-6-diaminopimelate | cytosol | 6.3.2.13 | CDE12663.1 | -
UDP-N-acetylmuramoyl-L-alanyl-D-glutamyl-meso-2,6-diaminoheptanedioate:D-alanyl-D-alanine ligase(ADP-forming) | ATP + Ala-Ala + UDP-N-acetylmuramoyl-L-alanyl-D-gamma-glutamyl-meso-2-6-diaminopimelate → ADP + Phosphate + H+ + UDP-N-acetylmuramoyl-L-alanyl-D-glutamyl-6-carboxy-L-lysyl-D-alanyl- D-alanine | cytosol | 6.3.2.10, 6.3.2.15 | CDE12664.1 | -
meso-2,6-diaminoheptanedioate carboxy-lyase (L-lysine-forming) | H+ + meso-2,6-Diaminopimelate → CO2 + L-Lysine | cytosol | 4.1.1.20 | CDE11943.1 | -

Subsystem: Lysine biosynthesis